L-glutamate degradation V (via hydroxyglutarate) in an organism that the file does not name
Subsystem of test_dfba_model (Halo-GEM), a genome-scale metabolic model of an organism that the file does not name. It holds 3 reactions and 2 genes.

1. glutaconyl-CoA decarboxylase (No1) (RXN-19739No1), EC 7.2.4.5
   (E)-glutaconyl-CoA [cytosol] + Sodium [cytosol] + H+ [cytosol] + 0.0126603 prot_TD01GL000746 [cytosol] => CO2 [cytosol] + Crotonoyl-CoA [cytosol] + Sodium [periplasm]
   Genes: TD01GL000746

2. 2-oxoglutarate reductase;2-oxoglutarate reductase ((R)-2-hydroxyglutarate-forming) (No1) (KETOGLUTREDUCT-RXNNo1), EC 1.1.1.399
   Nicotinamide adenine dinucleotide + (R)-2-hydroxyglutarate + 0.0102519 prot_TD01GL003628 => 2-Oxoglutarate + Nicotinamide adenine dinucleotide - reduced + H+  (cytosol)
   Genes: TD01GL003628

3. 2-oxoglutarate reductase;2-oxoglutarate reductase ((R)-2-hydroxyglutarate-forming) (reversible) (No1) (KETOGLUTREDUCT-RXN_REVNo1), EC 1.1.1.399
   2-Oxoglutarate + Nicotinamide adenine dinucleotide - reduced + H+ + 2.53977e-06 prot_TD01GL003628 => Nicotinamide adenine dinucleotide + (R)-2-hydroxyglutarate  (cytosol)
   Genes: TD01GL003628